One subsystem of 1316412.3 (emmamglass/Bacterial_Pathogens_GENRE_Database), a genome-scale metabolic model of Streptococcus sp. HSISS3: 4 reactions and 7 genes.
The model file names no subsystems; reactions are grouped by the subsystem or pathway that their identifiers have in BiGG, VMH, KEGG or MetaCyc, so a group may be only a fragment of its pathway.
Identifiers like stj:SALIVA_0507 are KEGG genes, often of other species, which seem to stand in for this genome's matching genes.

1. ATP:carbamate phosphotransferase, EC 2.7.2.2
   Carbamate + ATP ⇌ ADP + Carbamoylphosphate  (cytosol)
   Genes: stj:SALIVA_0507 or stj:SALIVA_0508 or haxi:HAALTHF_04080n

2. Nitrous-Oxide:Ferricytochrome-C Oxidoreductase, EC 1.7.2.5
   2 NO + AH2 ⇌ Nitrous oxide + H2O + A  (cytosol)
   Genes: tam:Theam_1825 or scv:A4G25_02215

3. ethylnitronate:oxygen 2-oxidoreductase (nitrite-forming), EC 1.13.12.16
   Ethylnitronate + O2 + H+ + FMNH2 ⇌ Nitrite + H2O + FMN + Acetaldehyde  (cytosol)
   Genes: abut:Ami103574_14870

4. ammonium-hydroxide:NADP+ oxidoreductase, EC 1.7.1.4
   3 NADH + 4 H+ + Nitrite → NH4OH + H2O + 3 NAD  (cytosol)
   Genes: cck:Ccar_17920

Genes: stj:SALIVA_0507, stj:SALIVA_0508, haxi:HAALTHF_04080n, tam:Theam_1825, scv:A4G25_02215, abut:Ami103574_14870, cck:Ccar_17920

Subsystem: Nitrogen metabolism